Pathway: Styrene degradation - Helicobacter pylori oki128
KEGG pathway hpyd00643
Organism: Helicobacter pylori oki128 (Prokaryotes > Bacteria > Campylobacterota > Helicobacter)
Derived from the reference map by orthology, which does not show that the pathway is active here.
Class: Metabolism > Xenobiotics biodegradation and metabolism

## Reactions
- Acrylamide => Acrylic acid. Acrylic acid + Ammonia <=> Acrylamide + H2O (R05551, EC 3.5.1.4). Catalysed by amidase: amiE (HPOKI128_01595).
- 2-Phenylacetamide => Phenylacetic acid. 2-Phenylacetamide + H2O <=> Phenylacetic acid + Ammonia (R02540, EC 3.5.1.4). Catalysed by amidase: amiE.
